Methylglyoxal Metabolism in Limosilactobacillus reuteri
Subsystem of Lreu_ca_gp_0531 (Lactobacillus_reuteri_MM41A_GEM), a genome-scale metabolic model of Limosilactobacillus reuteri. It holds 4 reactions and 5 genes.
The model file names no subsystems; reactions are grouped by the subsystem or pathway that their identifiers have in BiGG, VMH, KEGG or MetaCyc, so a group may be only a fragment of its pathway.

1. Hydroxyacylglutathione hydrolase, EC 3.1.2.6
   H2O + (R)-S-Lactoylglutathione -> Reduced glutathione + H+ + D-Lactate  (cytosol)

2. Methylglyoxal synthase, EC 4.2.3.3
   Dihydroxyacetone phosphate -> Methylglyoxal + Phosphate  (cytosol)
   Genes: unknown gene

3. Aldose reductase (methylglyoxal), EC 1.1.1, 1.1.1.-
   H+ + Methylglyoxal + NADPH -> Acetol + NADP+  (cytosol)
   Genes: G_MBLCLPDI_00187 or G_MBLCLPDI_00534 or G_MBLCLPDI_01445 or G_MBLCLPDI_02063

4. D-Lactaldehyde:NAD+ 1-oxidoreductase, EC 1.1.1.78, 1.1.1.79
   H+ + Methylglyoxal + NADH -> D-Lactaldehyde + NAD+  (cytosol)
   Genes: G_MBLCLPDI_02000